A KEGG organism pathway
Organism: Helicobacter pylori oki422 (Prokaryotes > Bacteria > Campylobacterota > Helicobacter)
Genes are placed on KEGG's reference pathway by orthology. The organism may not use every step.

[Genes]
- HPOKI422_06340: DNA-directed RNA polymerase subunit beta [K13797; EC 2.7.7.6]
- HPOKI422_06885: DNA-directed RNA polymerase subunit alpha [K03040; EC 2.7.7.6]
- HPOKI422_03135: DNA-directed RNA polymerase subunit omega [K03060; EC 2.7.7.6]

This pathway is RNA polymerase - Helicobacter pylori oki422.
KEGG pathway hpyf03020
Class: Genetic Information Processing > Transcription
